Arginine and proline metabolism - Methanosarcina thermophila CHTI-55
KEGG pathway mthe00330
Organism: Methanosarcina thermophila CHTI-55 (Prokaryotes > Archaea > Methanobacteriota > Methanosarcina)
Derived from the reference map by orthology, which does not show that the pathway is active here.
Class: Metabolism > Amino acid metabolism

[Proline biosynthesis, glutamate => proline (module M00015, complete in this genome)]
1. L-Glutamate => L-Glutamyl 5-phosphate. ATP + L-Glutamate <=> ADP + L-Glutamyl 5-phosphate (R00239, EC 2.7.2.11). Catalysed by glutamate 5-kinase: MSTHC_1852.
2. L-Glutamyl 5-phosphate => L-Glutamate 5-semialdehyde. L-Glutamate 5-semialdehyde + Orthophosphate + NADP+ <=> L-Glutamyl 5-phosphate + NADPH + H+ (R03313, EC 1.2.1.41). Catalysed by glutamate-5-semialdehyde dehydrogenase: MSTHC_1851.
3. L-Glutamate 5-semialdehyde <=> (S)-1-Pyrroline-5-carboxylate. L-Glutamate 5-semialdehyde <=> (S)-1-Pyrroline-5-carboxylate + H2O (R03314). Non-enzymatic.
4. (S)-1-Pyrroline-5-carboxylate <=> L-Proline. L-Proline + NADP+ <=> (S)-1-Pyrroline-5-carboxylate + NADPH + H+ (R01251, EC 1.5.1.2). Catalysed by pyrroline-5-carboxylate reductase: MSTHC_1853.

[Polyamine biosynthesis, arginine => agmatine => putrescine => spermidine (module M00133, partly present)]
1. L-Arginine => Agmatine. L-Arginine <=> Agmatine + CO2 (R00566, EC 4.1.1.19). Catalysed by arginine decarboxylase: MSTHC_0455.
2. Agmatine => Putrescine. Agmatine + H2O <=> Putrescine + Urea (R01157, EC 3.5.3.11). Catalysed by agmatinase: MSTHC_1754.
3. New starting compound: S-Adenosyl-L-methionine => S-Adenosylmethioninamine. Reaction R00178. No gene is listed for this step.
4. S-Adenosylmethioninamine + Putrescine => Spermidine. Reaction R01920. No gene is listed for this step.

[Further reactions]
  (S)-1-Pyrroline-5-carboxylate <=> L-Proline. L-Proline + NAD+ <=> (S)-1-Pyrroline-5-carboxylate + NADH + H+ (R01248, EC 1.5.1.2). Catalysed by pyrroline-5-carboxylate reductase: MSTHC_1853.
  L-Ornithine => Putrescine. L-Ornithine <=> Putrescine + CO2 (R00670, EC 4.1.1.17). Catalysed by ornithine decarboxylase: MSTHC_0041.
  L-1-Pyrroline-3-hydroxy-5-carboxylate => Hydroxyproline. Hydroxyproline + NAD+ <=> L-1-Pyrroline-3-hydroxy-5-carboxylate + NADH + H+ (R03291, EC 1.5.1.2). Catalysed by pyrroline-5-carboxylate reductase: MSTHC_1853.
  L-1-Pyrroline-3-hydroxy-5-carboxylate => Hydroxyproline. Hydroxyproline + NADP+ <=> L-1-Pyrroline-3-hydroxy-5-carboxylate + NADPH + H+ (R03293, EC 1.5.1.2). Catalysed by pyrroline-5-carboxylate reductase: MSTHC_1853.
  L-erythro-4-Hydroxyglutamate => (4R)-4-Hydroxy-2-oxoglutarate. L-erythro-4-Hydroxyglutamate + 2-Oxoglutarate <=> (4R)-4-Hydroxy-2-oxoglutarate + L-Glutamate (R05052, EC 2.6.1.1). Catalysed by aspartate aminotransferase: MSTHC_2434, MSTHC_0701.

[Modules complete in this genome]
  Proline biosynthesis, glutamate => proline (M00015)
